One subsystem of blankName (saracardoso/Metabolic_Models), a genome-scale metabolic model of Homo sapiens: 4034 reactions and 586 genes (part 1 of 21).

1. MAR07294
   glucosyl-(alpha-D-mannosyl)6-beta-D-mannosyl-diacetylchitobiosyl-L-asparagine (protein) [endoplasmic reticulum] => glucosyl-(alpha-D-mannosyl)6-beta-D-mannosyl-diacetylchitobiosyl-L-asparagine (protein) [Golgi apparatus]

2. MAR07295
   (alpha-D-Glucosyl)3-(alpha-D-mannosyl)8-beta-D-mannosyl-diacetylchitobiosyl-L-asparagine (protein) [endoplasmic reticulum] => (alpha-D-Glucosyl)3-(alpha-D-mannosyl)8-beta-D-mannosyl-diacetylchitobiosyl-L-asparagine (protein) [Golgi apparatus] Closed in the default model.

3. MAR07296
   (alpha-D-Glucosyl)2-(alpha-D-mannosyl)8-beta-D-mannosyl-diacetylchitobiosyl-L-asparagine (protein) [endoplasmic reticulum] => (alpha-D-Glucosyl)2-(alpha-D-mannosyl)8-beta-D-mannosyl-diacetylchitobiosyl-L-asparagine (protein) [Golgi apparatus] Closed in the default model.

4. MAR07297
   (alpha-D-Glucosyl)-(alpha-D-mannosyl)8-beta-D-mannosyl-diacetylchitobiosyl-L-asparagine (protein) [endoplasmic reticulum] => (alpha-D-Glucosyl)-(alpha-D-mannosyl)8-beta-D-mannosyl-diacetylchitobiosyl-L-asparagine (protein) [Golgi apparatus] Closed in the default model.

5. MAR07298
   glucosyl-(alpha-D-mannosyl)7-beta-D-mannosyl-diacetylchitobiosyl-L-asparagine, isoform B (protein) [endoplasmic reticulum] => glucosyl-(alpha-D-mannosyl)7-beta-D-mannosyl-diacetylchitobiosyl-L-asparagine, isoform B (protein) [Golgi apparatus] Closed in the default model.

6. MAR07299
   glucosyl-(alpha-D-mannosyl)7-beta-D-mannosyl-diacetylchitobiosyl-L-asparagine, isoform C (protein) [endoplasmic reticulum] => glucosyl-(alpha-D-mannosyl)7-beta-D-mannosyl-diacetylchitobiosyl-L-asparagine, isoform C (protein) [Golgi apparatus] Closed in the default model.

7. MAR07300
   (alpha-D-mannosyl)7-beta-D-mannosyl-diacetylchitobiosyl-L-asparagine, isoform B (protein) [endoplasmic reticulum] => (alpha-D-mannosyl)7-beta-D-mannosyl-diacetylchitobiosyl-L-asparagine, isoform B (protein) [Golgi apparatus] Closed in the default model.

8. MAR02514
   (4Z,7Z,10Z,13Z,16Z,19Z)-docosahexaenoyl-CoA [cytosol] <=> (4Z,7Z,10Z,13Z,16Z,19Z)-docosahexaenoyl-CoA [peroxisome]

9. MAR02412
   (4Z,7Z,10Z,13Z,16Z)-docosapentaenoyl-CoA [cytosol] <=> (4Z,7Z,10Z,13Z,16Z)-docosapentaenoyl-CoA [peroxisome]

10. MAR03106
   acetyl-CoA [cytosol] => acetyl-CoA [peroxisome] Closed in the default model.

11. MAR03481
   phytanoyl-CoA [cytosol] <=> phytanoyl-CoA [peroxisome]
   Genes: SCP2

12. MAR03517
   4(R),8-dimethyl-nonanoyl-CoA [cytosol] <=> 4(R),8-dimethyl-nonanoyl-CoA [peroxisome]

13. MAR01619, EC 6.2.1.7
   3alpha,7alpha,12alpha-trihydroxy-5beta-cholestanate [cytosol] => 3alpha,7alpha,12alpha-trihydroxy-5beta-cholestanate [endoplasmic reticulum]
   Genes: SLC27A5 or SLC27A2
   Evidence: PMID 12543708 Closed in the default model.

14. MAR01620, EC 6.2.1.7
   3alpha,7alpha,12alpha-trihydroxy-5beta-cholestanate [cytosol] <=> 3alpha,7alpha,12alpha-trihydroxy-5beta-cholestanate [mitochondria]
   Genes: SLC27A5 or SLC27A2
   Evidence: PMID 12543708

15. Lipid, Flip-Flop Intracellular Transport, EC 2.3.1.21
   3alpha,7alpha,12alpha-trihydroxy-5beta-cholestanate [mitochondria] => 3alpha,7alpha,12alpha-trihydroxy-5beta-cholestanate [peroxisome]
   Evidence: PMID 12840657 Closed in the default model.

16. MAR01622
   3alpha,7alpha,12alpha-trihydroxy-5beta-cholestanate [cytosol] + ATP [cytosol] + H2O [cytosol] => 3alpha,7alpha,12alpha-trihydroxy-5beta-cholestanate [peroxisome] + ADP [cytosol] + H+ [cytosol] + Pi [cytosol]
   Genes: ABCD3
   Evidence: PMID 17173541 Closed in the default model.

17. MAR01623
   3alpha,7alpha,12alpha-trihydroxy-5beta-cholestanate [cytosol] => 3alpha,7alpha,12alpha-trihydroxy-5beta-cholestanate [peroxisome] Closed in the default model.

18. MAR01629, EC 1.14.13.95
   25(R)THCA-CoA [cytosol] <=> 25(R)THCA-CoA [peroxisome]
   Genes: CYP8B1
   Evidence: PMID 12543708

19. MAR01630, EC 1.14.13.95
   25(R)THCA-CoA [cytosol] <=> 25(R)THCA-CoA [mitochondria]
   Genes: CYP8B1
   Evidence: PMID 12543708

20. MAR01631, EC 1.14.13.95
   25(R)THCA-CoA [cytosol] => 25(R)THCA-CoA [endoplasmic reticulum]
   Genes: CYP8B1
   Evidence: PMID 12543708 Closed in the default model.

21. Postulated Transport Reaction
   25(R)THCA-CoA [endoplasmic reticulum] + ATP [endoplasmic reticulum] + H2O [endoplasmic reticulum] => 25(R)THCA-CoA [peroxisome] + ADP [endoplasmic reticulum] + H+ [endoplasmic reticulum] + Pi [endoplasmic reticulum]
   Evidence: PMID 12543708, 17034878 Closed in the default model.

22. MAR01665, EC 6.2.1.7
   cholate [peroxisome] => cholate [cytosol]
   Genes: SLC27A5 or SLC27A2
   Evidence: PMID 12543708

23. MAR01850
   cholate [cytosol] => cholate [endoplasmic reticulum]
   Evidence: PMID 15975683 Closed in the default model.

24. MAR08658
   ATP [cytosol] + cholate [cytosol] + H2O [cytosol] => ADP [cytosol] + cholate [extracellular] + H+ [cytosol] + Pi [cytosol]
   Genes: ABCB11 or ABCC3

25. MAR08659
   cholate [extracellular] + HCO3- [cytosol] => cholate [cytosol] + HCO3- [extracellular]
   Genes: SLCO1A2 or SLCO1B3 or SLCO1B1 Closed in the default model.

26. MAR06060
   GSH [cytosol] + HCO3- [cytosol] + lithocholate [extracellular] <=> GSH [extracellular] + HCO3- [extracellular] + lithocholate [cytosol]
   Genes: SLCO1A2 and SLCO1B3
   Evidence: PMID 11076394, 11076396, 14579113

27. MAR06095
   bilirubin [extracellular] + GSH [cytosol] + HCO3- [cytosol] <=> bilirubin [cytosol] + GSH [extracellular] + HCO3- [extracellular]
   Genes: SLCO1A2 and SLCO1B3
   Evidence: PMID 11076394, 11076396, 14579113

28. MAR04765
   bilirubin [cytosol] <=> bilirubin [endoplasmic reticulum]
   Evidence: PMID 12883891, 12856180, 11023036, 1554704, 18021224, 4553030, 793184, 8725559, 8781017, 12739169

29. MAR05004
   bilirubin [cytosol] + Na+ [cytosol] => bilirubin [endoplasmic reticulum] + Na+ [endoplasmic reticulum]
   Genes: CP
   Evidence: PMID 11023036, 1554704, 18021224, 4553030, 8725559 Closed in the default model.

30. MAR06102
   GSH [cytosol] + HCO3- [cytosol] + prostaglandin E2 [extracellular] <=> GSH [extracellular] + HCO3- [extracellular] + prostaglandin E2 [cytosol]
   Genes: SLCO1A2 and SLCO1B3
   Evidence: PMID 11076394, 11076396, 14579113

31. MAR06220
   20-hydroxy-arachidonate [cytosol] + GSH [extracellular] + HCO3- [extracellular] => 20-hydroxy-arachidonate [extracellular] + GSH [cytosol] + HCO3- [cytosol]
   Genes: SLCO2A1
   Evidence: PMID 11076394, 11076396, 14579113 Closed in the default model.

32. MAR08771
   ATP [cytosol] + GSH [cytosol] + H2O [cytosol] => ADP [cytosol] + GSH [mitochondria] + H+ [cytosol] + Pi [cytosol] Closed in the default model.

33. MAR06391
   AKG [cytosol] + GSH [mitochondria] <=> AKG [mitochondria] + GSH [cytosol]
   Genes: SLC25A11
   Evidence: PMID 15845418

34. MAR08022
   AKG [cytosol] + L-2-aminoadipate [mitochondria] <=> AKG [mitochondria] + L-2-aminoadipate [cytosol]
   Genes: SLC25A21

35. MAR04237
   2-oxoadipate [cytosol] + AKG [mitochondria] => 2-oxoadipate [mitochondria] + AKG [cytosol]
   Genes: SLC25A21
   Evidence: PMID 14598172 Closed in the default model.

36. MAR06014
   AKG [cytosol] + pyruvate [extracellular] => AKG [extracellular] + pyruvate [cytosol]
   Genes: SLC16A8 or SLC16A6 or SLC16A7 or SLC16A3 or SLC16A1 or SLC16A4 or SLC16A5
   Evidence: PMID 12739169 Closed in the default model.

37. MAR04933
   AKG [extracellular] + Na+ [extracellular] => AKG [cytosol] + Na+ [cytosol]
   Genes: SLC25A19
   Evidence: PMID 11287335, 11327718

38. MAR06022
   acetate [extracellular] + AKG [cytosol] => acetate [cytosol] + AKG [extracellular]
   Genes: SLC16A8 or SLC16A6 or SLC16A7 or SLC16A3 or SLC16A1 or SLC16A4 or SLC16A5
   Evidence: PMID 12739169 Closed in the default model.

39. MAR06001
   acetate [cytosol] + acetoacetate [extracellular] => acetate [extracellular] + acetoacetate [cytosol]
   Genes: SLC16A8 or SLC16A6 or SLC16A7 or SLC16A3 or SLC16A1 or SLC16A4 or SLC16A5
   Evidence: PMID 12739169 Closed in the default model.

40. MAR04934
   acetate [extracellular] + Na+ [extracellular] => acetate [cytosol] + Na+ [cytosol]
   Evidence: PMID 12107270, 12739169, 12829793, 17245649, 18375207, 8476015, 8557697, 9786900 Closed in the default model.

41. MAR06015
   acetate [cytosol] + pyruvate [extracellular] <=> acetate [extracellular] + pyruvate [cytosol]
   Genes: SLC16A8 or SLC16A6 or SLC16A7 or SLC16A3 or SLC16A1 or SLC16A4 or SLC16A5
   Evidence: PMID 12739169

42. MAR04935
   acetate [extracellular] + H+ [extracellular] => acetate [cytosol] + H+ [cytosol]
   Genes: SLC16A8 or SLC16A6 or SLC16A7 or SLC16A3 or SLC16A1 or SLC16A4 or SLC16A5
   Evidence: PMID 12107270, 12739169, 12829793, 17173541, 17245649, 18305372, 18375207, 8476015, 8557697, 9651205, 9786900 Closed in the default model.

43. MAR06031
   acetate [cytosol] + formate [extracellular] => acetate [extracellular] + formate [cytosol]
   Genes: SLC16A8 or SLC16A6 or SLC16A7 or SLC16A3 or SLC16A1 or SLC16A4 or SLC16A5
   Evidence: PMID 12739169 Closed in the default model.

44. MAR06008
   2-hydroxybutyrate [cytosol] + acetate [extracellular] => 2-hydroxybutyrate [extracellular] + acetate [cytosol]
   Genes: SLC16A8 or SLC16A6 or SLC16A7 or SLC16A3 or SLC16A1 or SLC16A4 or SLC16A5
   Evidence: PMID 12739169 Closed in the default model.

45. MAR06013
   2-hydroxybutyrate [cytosol] + retinoate [extracellular] <=> 2-hydroxybutyrate [extracellular] + retinoate [cytosol]
   Genes: SLC16A8 or SLC16A6 or SLC16A7 or SLC16A3 or SLC16A1 or SLC16A4 or SLC16A5
   Evidence: PMID 12739169

46. MAR06054
   (R)-3-hydroxybutanoate [cytosol] + 2-hydroxybutyrate [extracellular] => (R)-3-hydroxybutanoate [extracellular] + 2-hydroxybutyrate [cytosol]
   Genes: SLC16A8 or SLC16A6 or SLC16A7 or SLC16A3 or SLC16A1 or SLC16A4 or SLC16A5
   Evidence: PMID 12739169 Closed in the default model.

47. MAR05018
   (R)-3-hydroxybutanoate [extracellular] + H+ [extracellular] => (R)-3-hydroxybutanoate [cytosol] + H+ [cytosol]
   Genes: SLC16A8 or SLC16A6 or SLC16A7 or SLC16A3 or SLC16A1 or SLC16A4 or SLC16A5
   Evidence: PMID 12739169, 18305372 Closed in the default model.

48. MAR06021
   (R)-3-hydroxybutanoate [cytosol] + pyruvate [extracellular] => (R)-3-hydroxybutanoate [extracellular] + pyruvate [cytosol]
   Genes: SLC16A8 or SLC16A6 or SLC16A7 or SLC16A3 or SLC16A1 or SLC16A4 or SLC16A5
   Evidence: PMID 12739169 Closed in the default model.

49. MAR06050
   (R)-3-hydroxybutanoate [cytosol] + L-lactate [extracellular] <=> (R)-3-hydroxybutanoate [extracellular] + L-lactate [cytosol]
   Genes: SLC16A8 or SLC16A6 or SLC16A7 or SLC16A3 or SLC16A1 or SLC16A4 or SLC16A5
   Evidence: PMID 12739169

50. MAR06004
   acetoacetate [extracellular] + L-lactate [cytosol] <=> acetoacetate [cytosol] + L-lactate [extracellular]
   Genes: SLC16A8 or SLC16A6 or SLC16A7 or SLC16A3 or SLC16A1 or SLC16A4 or SLC16A5
   Evidence: PMID 12739169

51. MAR06000
   acetoacetate [cytosol] + pyruvate [extracellular] => acetoacetate [extracellular] + pyruvate [cytosol]
   Genes: SLC16A8 or SLC16A6 or SLC16A7 or SLC16A3 or SLC16A1 or SLC16A4 or SLC16A5
   Evidence: PMID 12739169 Closed in the default model.

52. MAR04976
   acetoacetate [extracellular] + H+ [extracellular] => acetoacetate [cytosol] + H+ [cytosol]
   Genes: SLC16A8 or SLC16A6 or SLC16A7 or SLC16A3 or SLC16A1 or SLC16A4 or SLC16A5
   Evidence: PMID 12107270, 12739169, 12829793, 17173541, 17245649, 18305372, 18375207, 8476015, 8557697, 9786900 Closed in the default model.

53. MAR06002
   acetoacetate [cytosol] + formate [extracellular] => acetoacetate [extracellular] + formate [cytosol]
   Genes: SLC16A8 or SLC16A6 or SLC16A7 or SLC16A3 or SLC16A1 or SLC16A4 or SLC16A5
   Evidence: PMID 12739169 Closed in the default model.

54. MAR06006
   2-hydroxybutyrate [cytosol] + acetoacetate [extracellular] => 2-hydroxybutyrate [extracellular] + acetoacetate [cytosol]
   Genes: SLC16A8 or SLC16A6 or SLC16A7 or SLC16A3 or SLC16A1 or SLC16A4 or SLC16A5
   Evidence: PMID 12739169 Closed in the default model.

55. MAR08075
   2-hydroxybutyrate [extracellular] + H+ [extracellular] => 2-hydroxybutyrate [cytosol] + H+ [cytosol]
   Genes: SLC16A7 or SLC16A3 or SLC16A1

56. MAR06007
   2-hydroxybutyrate [cytosol] + pyruvate [extracellular] => 2-hydroxybutyrate [extracellular] + pyruvate [cytosol]
   Genes: SLC16A8 or SLC16A6 or SLC16A7 or SLC16A3 or SLC16A1 or SLC16A4 or SLC16A5
   Evidence: PMID 12739169 Closed in the default model.

57. MAR06016
   formate [cytosol] + pyruvate [extracellular] <=> formate [extracellular] + pyruvate [cytosol]
   Genes: SLC16A8 or SLC16A6 or SLC16A7 or SLC16A3 or SLC16A1 or SLC16A4 or SLC16A5
   Evidence: PMID 12739169

58. MAR06009
   2-hydroxybutyrate [cytosol] + formate [extracellular] => 2-hydroxybutyrate [extracellular] + formate [cytosol]
   Genes: SLC16A8 or SLC16A6 or SLC16A7 or SLC16A3 or SLC16A1 or SLC16A4 or SLC16A5
   Evidence: PMID 12739169 Closed in the default model.

59. MAR06037
   formate [cytosol] + propanoate [extracellular] => formate [extracellular] + propanoate [cytosol]
   Genes: SLC16A8 or SLC16A6 or SLC16A7 or SLC16A3 or SLC16A1 or SLC16A4 or SLC16A5
   Evidence: PMID 12739169 Closed in the default model.

60. MAR06023
   AKG [cytosol] + formate [extracellular] => AKG [extracellular] + formate [cytosol]
   Genes: SLC16A8 or SLC16A6 or SLC16A7 or SLC16A3 or SLC16A1 or SLC16A4 or SLC16A5
   Evidence: PMID 12739169 Closed in the default model.

61. MAR05992
   AKG [extracellular] + 3 Na+ [extracellular] => AKG [cytosol] + 3 Na+ [cytosol]
   Genes: SLC13A3
   Evidence: PMID 12739168, 12915942 Closed in the default model.

62. MAR06024
   AKG [cytosol] + propanoate [extracellular] => AKG [extracellular] + propanoate [cytosol]
   Genes: SLC16A8 or SLC16A6 or SLC16A7 or SLC16A3 or SLC16A1 or SLC16A4 or SLC16A5
   Evidence: PMID 12739169 Closed in the default model.

63. MAR06029
   (R)-3-hydroxybutanoate [cytosol] + AKG [extracellular] => (R)-3-hydroxybutanoate [extracellular] + AKG [cytosol]
   Genes: SLC16A8 or SLC16A6 or SLC16A7 or SLC16A3 or SLC16A1 or SLC16A4 or SLC16A5
   Evidence: PMID 12739169 Closed in the default model.

64. MAR06025
   acetoacetate [extracellular] + AKG [cytosol] => acetoacetate [cytosol] + AKG [extracellular]
   Genes: SLC16A8 or SLC16A6 or SLC16A7 or SLC16A3 or SLC16A1 or SLC16A4 or SLC16A5
   Evidence: PMID 12739169 Closed in the default model.

65. MAR06003
   acetoacetate [cytosol] + propanoate [extracellular] => acetoacetate [extracellular] + propanoate [cytosol]
   Genes: SLC16A8 or SLC16A6 or SLC16A7 or SLC16A3 or SLC16A1 or SLC16A4 or SLC16A5
   Evidence: PMID 12739169 Closed in the default model.

66. MAR06047
   (R)-3-hydroxybutanoate [cytosol] + acetoacetate [extracellular] => (R)-3-hydroxybutanoate [extracellular] + acetoacetate [cytosol]
   Genes: SLC16A8 or SLC16A6 or SLC16A7 or SLC16A3 or SLC16A1 or SLC16A4 or SLC16A5
   Evidence: PMID 12739169 Closed in the default model.

67. MAR06005
   acetoacetate [cytosol] + retinoate [extracellular] => acetoacetate [extracellular] + retinoate [cytosol]
   Genes: SLC16A8 or SLC16A6 or SLC16A7 or SLC16A3 or SLC16A1 or SLC16A4 or SLC16A5
   Evidence: PMID 12739169 Closed in the default model.

68. MAR06040
   formate [cytosol] + retinoate [extracellular] <=> formate [extracellular] + retinoate [cytosol]
   Genes: SLC16A8 or SLC16A6 or SLC16A7 or SLC16A3 or SLC16A1 or SLC16A4 or SLC16A5
   Evidence: PMID 12739169

69. MAR06038
   formate [extracellular] + L-lactate [cytosol] => formate [cytosol] + L-lactate [extracellular]
   Genes: SLC16A8 or SLC16A6 or SLC16A7 or SLC16A3 or SLC16A1 or SLC16A4 or SLC16A5
   Evidence: PMID 12739169 Closed in the default model.

70. MAR06529
   chloride [extracellular] + 2 formate [cytosol] => chloride [cytosol] + 2 formate [extracellular]
   Genes: SLC26A4 Closed in the default model.

71. MAR05990
   chloride [cytosol] + K+ [cytosol] => chloride [extracellular] + K+ [extracellular]
   Genes: SLC12A7 or SLC12A4 or SLC12A5 or SLC12A6
   Evidence: PMID 12739168, 8663127

72. MAR04956
   2 chloride [extracellular] + K+ [extracellular] + Na+ [extracellular] => 2 chloride [cytosol] + K+ [cytosol] + Na+ [cytosol]
   Genes: SLC12A2 or SLC12A1
   Evidence: PMID 12739168, 8640224

73. Bicarbonate Transport (HCl/ (Hcl/NaHCO3 Exchange)
   chloride [cytosol] + H+ [cytosol] + HCO3- [extracellular] + Na+ [extracellular] <=> chloride [extracellular] + H+ [extracellular] + HCO3- [cytosol] + Na+ [cytosol]
   Genes: SLC4A8 or SLC4A10
   Evidence: PMID 14722772

74. MAR05454
   chloride [extracellular] + 2 Na+ [extracellular] + taurine [extracellular] => chloride [cytosol] + 2 Na+ [cytosol] + taurine [cytosol]
   Genes: SLC6A6
   Evidence: PMID 12719981

75. Betaine Transport by Bgt
   betaine [extracellular] + chloride [extracellular] + Na+ [extracellular] <=> betaine [cytosol] + chloride [cytosol] + Na+ [cytosol]
   Genes: SLC6A12

76. MAR08890
   betaine [cytosol] => betaine [mitochondria] Closed in the default model.

77. 2-Methylbutyrylglycine Transport, Extracellular
   chloride [cytosol] + 3 Na+ [cytosol] + 2-methylbutyrylglycine [cytosol] => chloride [extracellular] + 3 Na+ [extracellular] + 2-methylbutyrylglycine [extracellular]
   Genes: SLC6A5
   Evidence: PMID 16899062, 2345678, 15817498, 12719981 Closed in the default model.

78. MAR05455
   chloride [extracellular] + glycine [extracellular] + 2 Na+ [extracellular] => chloride [cytosol] + glycine [cytosol] + 2 Na+ [cytosol]
   Genes: SLC6A9 or SLC6A14
   Evidence: PMID 12719981 Closed in the default model.

79. 3-Methyl-Crotonyl-Glycine Transport, Extracellular
   chloride [cytosol] + 3 Na+ [cytosol] + 3-methylcrotonoylglycine [cytosol] => chloride [extracellular] + 3 Na+ [extracellular] + 3-methylcrotonoylglycine [extracellular]
   Genes: SLC6A5
   Evidence: PMID 20649585, 12719981 Closed in the default model.

80. MAR05457
   chloride [extracellular] + glycine [extracellular] + 3 Na+ [extracellular] => chloride [cytosol] + glycine [cytosol] + 3 Na+ [cytosol]
   Genes: SLC6A5 Closed in the default model.

81. Isovalerylglycine Transport, Extracellular
   chloride [cytosol] + 3 Na+ [cytosol] + isovalerylglycine [cytosol] <=> chloride [extracellular] + 3 Na+ [extracellular] + isovalerylglycine [extracellular]
   Genes: SLC6A5
   Evidence: PMID 20649585, 12719981

82. MAR06058
   chloride [extracellular] => chloride [cytosol]
   Genes: SLC26A7 or SLC26A9
   Evidence: PMID 12811560 Closed in the default model.

83. CLCFTRtm
   chloride [cytosol] => chloride [mitochondria] Closed in the default model.

84. Chloride Hydroxide Mitochondrial Transport
   hydroxide [cytosol] + chloride [mitochondria] => chloride [cytosol] + hydroxide [mitochondria] Closed in the default model.

85. MAR08747
   2 hydroxide [mitochondria] + thiamin-PP [cytosol] => 2 hydroxide [cytosol] + thiamin-PP [mitochondria] Closed in the default model.

86. MAR06533
   2 chloride [extracellular] + hydroxide [cytosol] => 2 chloride [cytosol] + hydroxide [extracellular]
   Genes: SLC26A6

87. MAR07682
   5-formyl-THF [cytosol] + hydroxide [extracellular] <=> 5-formyl-THF [extracellular] + hydroxide [cytosol]
   Genes: SLC19A1
   Evidence: PMID 9602167

88. 5-Formyltetrahydrofolate Transport via Anion Exchange
   5-formyl-THF [extracellular] + H2O [cytosol] <=> 5-formyl-THF [cytosol] + H2O [extracellular]
   Genes: SLC19A1
   Evidence: PMID 11375437, 14770311

89. MAR07683
   5-methyl-THF [cytosol] + hydroxide [extracellular] <=> 5-methyl-THF [extracellular] + hydroxide [cytosol]
   Genes: SLC19A1
   Evidence: PMID 9602167

90. 5-Methyltetrahydrofolate Transport via Anion Exchange
   5-methyl-THF [extracellular] + H2O [cytosol] <=> 5-methyl-THF [cytosol] + H2O [extracellular]
   Genes: SLC19A1
   Evidence: PMID 11375437, 14770311

91. MAR03916
   5-methyl-THF [cytosol] => 5-methyl-THF [extracellular]
   Genes: FOLR1 or FOLR3 Closed in the default model.

92. MAR07684
   folate [cytosol] + hydroxide [extracellular] <=> folate [extracellular] + hydroxide [cytosol]
   Genes: SLC19A1
   Evidence: PMID 9602167

93. MAR05007
   folate [extracellular] => folate [cytosol]
   Genes: FOLR1 or FOLR3 or FOLR2
   Evidence: PMID 14739191, 14977409, 14998787, 16109384, 16171773, 16750224 Closed in the default model.

94. MAR05006
   folate [cytosol] => folate [mitochondria]
   Evidence: PMID 14739191, 14977409, 14998787, 16109384, 16171773, 16750224

95. Folate Transport via Anion Antiport, EC 3.1.3.11
   folate [extracellular] + H2O [cytosol] <=> folate [cytosol] + H2O [extracellular]
   Genes: SLC19A1
   Evidence: PMID 11375437, 14770311

96. Folate Transport by ABCa11
   ATP [cytosol] + folate [cytosol] + H2O [cytosol] => ADP [cytosol] + folate [extracellular] + H+ [cytosol] + Pi [cytosol]
   Genes: ABCB4 or ABCC2 or ABCC1 or ABCC5 or ABCG2 or ABCC11 or ABCC4 Closed in the default model.

97. Transport of Folate
   folate [extracellular] + H+ [extracellular] => folate [cytosol] + H+ [cytosol]
   Genes: SLC46A1
   Evidence: PMID 19762432 Closed in the default model.

98. Folate Transport by Oat1
   AKG [cytosol] + folate [extracellular] + Na+ [extracellular] => AKG [extracellular] + folate [cytosol] + Na+ [cytosol]
   Genes: SLC22A6 Closed in the default model.

99. MAR06030
   2-hydroxybutyrate [cytosol] + AKG [extracellular] => 2-hydroxybutyrate [extracellular] + AKG [cytosol]
   Genes: SLC16A8 or SLC16A6 or SLC16A7 or SLC16A3 or SLC16A1 or SLC16A4 or SLC16A5
   Evidence: PMID 12739169 Closed in the default model.

100. MAR06026
   AKG [cytosol] + L-lactate [extracellular] => AKG [extracellular] + L-lactate [cytosol]
   Genes: SLC16A8 or SLC16A6 or SLC16A7 or SLC16A3 or SLC16A1 or SLC16A4 or SLC16A5
   Evidence: PMID 12739169 Closed in the default model.

101. Transport of Kynurenic Acid
   AKG [cytosol] + 4-hydroxy-2-quinolinecarboxylic acid [extracellular] <=> 4-hydroxy-2-quinolinecarboxylic acid [cytosol] + AKG [extracellular]
   Genes: SLC22A8 or SLC22A6

102. Transport of 2-Oxoadipate by Alpha-Ketoglutarate Antiport, EC 3.1.1.4
   2-oxoadipate [cytosol] + AKG [extracellular] => AKG [cytosol] + 2-oxoadipate [extracellular] Closed in the default model.

103. MAR06027
   AKG [cytosol] + butyrate [extracellular] => AKG [extracellular] + butyrate [cytosol]
   Genes: SLC16A8 or SLC16A6 or SLC16A7 or SLC16A3 or SLC16A1 or SLC16A4 or SLC16A5
   Evidence: PMID 12739169 Closed in the default model.

104. Transport of Homovanillate by Oat3
   AKG [extracellular] + homovanillate [cytosol] <=> AKG [cytosol] + homovanillate [extracellular]
   Genes: SLC22A8
   Evidence: PMID 11967025, 12679720, 21865262

105. MAR06028
   AKG [cytosol] + retinoate [extracellular] => AKG [extracellular] + retinoate [cytosol]
   Genes: SLC16A8 or SLC16A6 or SLC16A7 or SLC16A3 or SLC16A1 or SLC16A4 or SLC16A5
   Evidence: PMID 12739169 Closed in the default model.

106. Transport of 3-Hydroxy-Glutarate, Extracellular, Antiport
   AKG [extracellular] + 3-Hydroxy-Glutarate [cytosol] <=> AKG [cytosol] + 3-Hydroxy-Glutarate [extracellular]
   Genes: SLC22A8

107. MAR09623
   AKG [cytosol] + dehydroepiandrosterone sulfate [extracellular] => AKG [extracellular] + dehydroepiandrosterone sulfate [cytosol]
   Genes: SLC22A7 or SLC22A11 Closed in the default model.

108. Transport of 2-Hydroxy-Glutarate, Extracellular, Antiport
   AKG [extracellular] + 2-Hydroxy-Glutarate [cytosol] => AKG [cytosol] + 2-Hydroxy-Glutarate [extracellular]
   Genes: SLC22A8 Closed in the default model.

109. MAR09624
   AKG [cytosol] + estrone 3-sulfate [extracellular] => AKG [extracellular] + estrone 3-sulfate [cytosol]
   Genes: SLC22A7 or SLC22A11 Closed in the default model.

110. Transport of Glutarate, Extracellular, Antiport
   AKG [extracellular] + Glutarate [cytosol] => AKG [cytosol] + Glutarate [extracellular]
   Genes: SLC22A8 Closed in the default model.

111. MAR04851
   AKG [cytosol] + succinate [mitochondria] => AKG [mitochondria] + succinate [cytosol]
   Genes: SLC25A10
   Evidence: PMID 14598172, 17173541, 18406340, 10585886, 4424886, 4441366, 5099217, 8329439 Closed in the default model.

112. MAR04852
   AKG [cytosol] + malate [mitochondria] <=> AKG [mitochondria] + malate [cytosol]
   Genes: SLC25A11
   Evidence: PMID 14598172, 17173541, 18406340, 10585886, 4424886, 4441366, 5099217, 8329439

113. MAR06286
   AKG [mitochondria] + citrate [cytosol] + H+ [cytosol] => AKG [cytosol] + citrate [mitochondria] + H+ [mitochondria]
   Genes: SLC25A1
   Evidence: PMID 14598172

114. MAR06330
   AKG [cytosol] + Pi [mitochondria] => AKG [mitochondria] + Pi [cytosol]
   Genes: SLC25A10
   Evidence: PMID 14598172, 10585886, 4424886, 4441366, 5099217, 8329439 Closed in the default model.

115. MAR06289
   AKG [mitochondria] + H+ [cytosol] + isocitrate [cytosol] => AKG [cytosol] + H+ [mitochondria] + isocitrate [mitochondria]
   Genes: SLC25A1
   Evidence: PMID 14598172

116. MAR00713
   AKG [cytosol] + isocitrate [peroxisome] => AKG [peroxisome] + isocitrate [cytosol]
   Genes: HIF1A
   Evidence: PMID 16919238, 14598172, 18406340, 8132483, 16919238, 17173541

117. MAR04972
   citrate [cytosol] + isocitrate [mitochondria] <=> citrate [mitochondria] + isocitrate [cytosol]
   Genes: SLC25A1
   Evidence: PMID 14598172

118. MAR04964
   citrate [mitochondria] + H+ [mitochondria] + malate [cytosol] => citrate [cytosol] + H+ [cytosol] + malate [mitochondria]
   Genes: SLC25A1
   Evidence: PMID 14598172, 18406340, 8132483, 16919238, 17173541

119. MAR04971
   citrate [mitochondria] + PEP [cytosol] <=> citrate [cytosol] + PEP [mitochondria]
   Genes: SLC25A1
   Evidence: PMID 14598172

120. MAR06276
   cis-aconitate [cytosol] + citrate [mitochondria] <=> cis-aconitate [mitochondria] + citrate [cytosol]
   Genes: SLC25A1
   Evidence: PMID 14598172

121. MAR06277
   cis-aconitate [cytosol] + isocitrate [mitochondria] <=> cis-aconitate [mitochondria] + isocitrate [cytosol]
   Genes: SLC25A1
   Evidence: PMID 14598172

122. MAR06298
   cis-aconitate [mitochondria] + PEP [cytosol] <=> cis-aconitate [cytosol] + PEP [mitochondria]
   Genes: SLC25A1
   Evidence: PMID 14598172

123. MAR06293
   AKG [mitochondria] + cis-aconitate [cytosol] + H+ [cytosol] => AKG [cytosol] + cis-aconitate [mitochondria] + H+ [mitochondria]
   Genes: SLC25A1
   Evidence: PMID 14598172

124. MAR07797
   AKG [cytosol] => AKG [peroxisome] Closed in the default model.

125. Mitochondrial Carrier (Mc) Tcdb:2.A.29.7.2
   AKG [cytosol] + isocitrate [mitochondria] <=> AKG [mitochondria] + isocitrate [cytosol]
   Genes: SLC25A1
   Evidence: PMID 14598172, 16919238, 17173541, 18406340, 8132483

126. Mitochondrial Carrier (Mc) Tcdb:2.A.29.7.2
   AKG [cytosol] + citrate [mitochondria] <=> AKG [mitochondria] + citrate [cytosol]
   Genes: SLC25A1
   Evidence: PMID 14598172, 16919238, 17173541, 18406340, 8132483

127. Mitochondrial Carrier (Mc) Tcdb:2.A.29.7.2
   AKG [cytosol] + cis-aconitate [mitochondria] <=> AKG [mitochondria] + cis-aconitate [cytosol]
   Genes: SLC25A1
   Evidence: PMID 14598172, 16919238, 17173541, 18406340, 8132483

128. MAR06294
   cis-aconitate [cytosol] + H+ [cytosol] + succinate [mitochondria] => cis-aconitate [mitochondria] + H+ [mitochondria] + succinate [cytosol]
   Genes: SLC25A1
   Evidence: PMID 14598172

129. Mitochondrial Carrier (Mc) Tcdb:2.A.29.7.2
   cis-aconitate [mitochondria] + succinate [cytosol] <=> cis-aconitate [cytosol] + succinate [mitochondria]
   Genes: SLC25A1
   Evidence: PMID 14598172, 16919238, 17173541, 18406340, 8132483

130. MAR06295
   cis-aconitate [cytosol] + H+ [cytosol] + malate [mitochondria] => cis-aconitate [mitochondria] + H+ [mitochondria] + malate [cytosol]
   Genes: SLC25A1
   Evidence: PMID 14598172

131. Mitochondrial Carrier (Mc) Tcdb:2.A.29.7.2
   cis-aconitate [mitochondria] + malate [cytosol] <=> cis-aconitate [cytosol] + malate [mitochondria]
   Genes: SLC25A1
   Evidence: PMID 14598172, 16919238, 17173541, 18406340, 8132483

132. MAR06296
   cis-aconitate [cytosol] + H+ [cytosol] + oxalate [mitochondria] => cis-aconitate [mitochondria] + H+ [mitochondria] + oxalate [cytosol]
   Genes: SLC25A1
   Evidence: PMID 14598172

133. Mitochondrial Carrier (Mc) Tcdb:2.A.29.7.2
   cis-aconitate [mitochondria] + oxalate [cytosol] <=> cis-aconitate [cytosol] + oxalate [mitochondria]
   Genes: SLC25A1
   Evidence: PMID 14598172, 16919238, 17173541, 18406340, 8132483

134. Transport of Cis-Aconitate, Extracellular
   cis-aconitate [cytosol] + 3 Na+ [cytosol] => 3 Na+ [extracellular] + cis-aconitate [extracellular] Closed in the default model.

135. MAR06288
   citrate [cytosol] + H+ [cytosol] + oxalate [mitochondria] => citrate [mitochondria] + H+ [mitochondria] + oxalate [cytosol]
   Genes: SLC25A1
   Evidence: PMID 14598172

136. MAR04957
   citrate [mitochondria] => citrate [cytosol] Closed in the default model.

137. MAR06287
   citrate [cytosol] + H+ [cytosol] + succinate [mitochondria] => citrate [mitochondria] + H+ [mitochondria] + succinate [cytosol]
   Genes: SLC25A1
   Evidence: PMID 14598172

138. Citrate Transport, Mitochondrial, EC 4.2.1.56
   citrate [cytosol] + malate [mitochondria] <=> citrate [mitochondria] + malate [cytosol]
   Genes: SLC25A1
   Evidence: PMID 14598172

139. Mitochondrial Carrier (Mc) Tcdb:2.A.29.7.2
   citrate [cytosol] + succinate [mitochondria] <=> citrate [mitochondria] + succinate [cytosol]
   Genes: SLC25A1
   Evidence: PMID 14598172, 16919238, 17173541, 18406340, 8132483

140. Mitochondrial Carrier (Mc) Tcdb:2.A.29.7.2
   citrate [mitochondria] + oxalate [cytosol] <=> citrate [cytosol] + oxalate [mitochondria]
   Genes: SLC25A1
   Evidence: PMID 14598172, 16919238, 17173541, 18406340, 8132483

141. MAR06292
   H+ [cytosol] + isocitrate [cytosol] + oxalate [mitochondria] => H+ [mitochondria] + isocitrate [mitochondria] + oxalate [cytosol]
   Genes: SLC25A1
   Evidence: PMID 14598172

142. MAR06297
   isocitrate [mitochondria] + PEP [cytosol] <=> isocitrate [cytosol] + PEP [mitochondria]
   Genes: SLC25A1
   Evidence: PMID 14598172

143. MAR06290
   H+ [cytosol] + isocitrate [cytosol] + succinate [mitochondria] => H+ [mitochondria] + isocitrate [mitochondria] + succinate [cytosol]
   Genes: SLC25A1
   Evidence: PMID 14598172

144. Mitochondrial Carrier (Mc) Tcdb:2.A.29.7.2
   isocitrate [mitochondria] + malate [cytosol] <=> isocitrate [cytosol] + malate [mitochondria]
   Genes: SLC25A1
   Evidence: PMID 14598172, 16919238, 17173541, 18406340, 8132483

145. MAR06291
   H+ [cytosol] + isocitrate [cytosol] + malate [mitochondria] => H+ [mitochondria] + isocitrate [mitochondria] + malate [cytosol]
   Genes: SLC25A1
   Evidence: PMID 14598172

146. Mitochondrial Carrier (Mc) Tcdb:2.A.29.7.2
   isocitrate [mitochondria] + succinate [cytosol] <=> isocitrate [cytosol] + succinate [mitochondria]
   Genes: SLC25A1
   Evidence: PMID 14598172, 16919238, 17173541, 18406340, 8132483

147. MAR06986
   isocitrate [cytosol] <=> isocitrate [peroxisome]

148. Mitochondrial Carrier (Mc) Tcdb:2.A.29.7.2
   isocitrate [mitochondria] + oxalate [cytosol] <=> isocitrate [cytosol] + oxalate [mitochondria]
   Genes: SLC25A1
   Evidence: PMID 14598172, 16919238, 17173541, 18406340, 8132483

149. Transport of Isocitrate
   isocitrate [extracellular] <=> isocitrate [cytosol]

150. MAR04854
   fumarate [cytosol] + succinate [mitochondria] => fumarate [mitochondria] + succinate [cytosol]
   Genes: SLC25A10
   Evidence: PMID 14598172, 17173541, 18406340, 10585886, 4424886, 4441366, 5099217, 8329439 Closed in the default model.

151. MAR04855
   fumarate [cytosol] + malate [mitochondria] <=> fumarate [mitochondria] + malate [cytosol]
   Genes: SLC25A11
   Evidence: PMID 14598172, 17173541, 18406340, 10585886, 4424886, 4441366, 5099217, 8329439

152. MAR04865
   malate [cytosol] + Pi [mitochondria] => malate [mitochondria] + Pi [cytosol]
   Genes: SLC25A10
   Evidence: PMID 14598172, 10585886, 4424886, 4441366, 5099217, 8329439 Closed in the default model.

153. MAR03949
   malate [mitochondria] + OAA [cytosol] => malate [cytosol] + OAA [mitochondria] Closed in the default model.

154. MAR04867
   malate [cytosol] + sulfate [mitochondria] => malate [mitochondria] + sulfate [cytosol]
   Genes: SLC25A10
   Evidence: PMID 14598172, 10585886, 4424886, 4441366, 5099217, 8329439 Closed in the default model.

155. MAR01913
   2 ATP [cytosol] + 2 H2O [cytosol] + sulfate [cytosol] => 2 ADP [cytosol] + 2 H+ [cytosol] + 2 Pi [cytosol] + sulfate [extracellular]
   Evidence: PMID 15297262 Closed in the default model.

156. MAR01914
   HCO3- [cytosol] + sulfate [extracellular] => HCO3- [extracellular] + sulfate [cytosol]
   Genes: SLC26A3 or SLC26A8 or SLC26A1 or SLC26A7 or SLC26A2 or SLC26A9 or SLC26A11
   Evidence: PMID 12759755 Closed in the default model.

157. MAR06068
   glutathionyl-leukotriene C4 [cytosol] + HCO3- [cytosol] + lithocholate [extracellular] <=> glutathionyl-leukotriene C4 [extracellular] + HCO3- [extracellular] + lithocholate [cytosol]
   Genes: SLCO1A2 and SLCO1B3
   Evidence: PMID 11076394, 11076396, 14579113

158. MAR06071
   glutathionyl-leukotriene C4 [cytosol] + HCO3- [cytosol] + taurolithocholate [extracellular] <=> glutathionyl-leukotriene C4 [extracellular] + HCO3- [extracellular] + taurolithocholate [cytosol]
   Genes: SLCO1A2 and SLCO1B3
   Evidence: PMID 11076394, 11076396, 14579113

159. MAR06111
   glutathionyl-leukotriene C4 [cytosol] + HCO3- [cytosol] + thyroxine [extracellular] <=> glutathionyl-leukotriene C4 [extracellular] + HCO3- [extracellular] + thyroxine [cytosol]
   Genes: SLCO1A2 and SLCO1B3
   Evidence: PMID 14579113, 11076396

160. MAR06126
   glutathionyl-leukotriene C4 [cytosol] + HCO3- [cytosol] + leukotriene C4 [extracellular] <=> glutathionyl-leukotriene C4 [extracellular] + HCO3- [extracellular] + leukotriene C4 [cytosol]
   Genes: SLCO1B1
   Evidence: PMID 14579113, 11076396

161. MAR06139
   glutathionyl-leukotriene C4 [cytosol] + HCO3- [cytosol] + LTD4 [extracellular] <=> glutathionyl-leukotriene C4 [extracellular] + HCO3- [extracellular] + LTD4 [cytosol]
   Genes: SLCO1B1
   Evidence: PMID 14579113, 11076396

162. MAR06142
   20-hydroxy-arachidonate [cytosol] + glutathionyl-leukotriene C4 [extracellular] + HCO3- [extracellular] => 20-hydroxy-arachidonate [extracellular] + glutathionyl-leukotriene C4 [cytosol] + HCO3- [cytosol]
   Genes: SLCO1B1
   Evidence: PMID 14579113, 11076396 Closed in the default model.

163. MAR01898
   glutathionyl-leukotriene C4 [cytosol] + HCO3- [cytosol] + noradrenaline [extracellular] => glutathionyl-leukotriene C4 [extracellular] + HCO3- [extracellular] + noradrenaline [cytosol]
   Genes: SLC7A9 or SLCO1A2 or SLCO1B3
   Evidence: PMID 14579113 Closed in the default model.

164. MAR06157
   glutathionyl-leukotriene C4 [cytosol] + HCO3- [cytosol] + leukotriene F4 [extracellular] <=> glutathionyl-leukotriene C4 [extracellular] + HCO3- [extracellular] + leukotriene F4 [cytosol]
   Genes: SLCO1B1
   Evidence: PMID 14579113, 11076396

165. MAR06172
   glutathionyl-leukotriene C4 [cytosol] + HCO3- [cytosol] + prostaglandin B2 [extracellular] <=> glutathionyl-leukotriene C4 [extracellular] + HCO3- [extracellular] + prostaglandin B2 [cytosol]
   Genes: SLCO1B1
   Evidence: PMID 14579113, 11076396

166. MAR06184
   glutathionyl-leukotriene C4 [cytosol] + HCO3- [cytosol] + prostaglandin D2 [extracellular] <=> glutathionyl-leukotriene C4 [extracellular] + HCO3- [extracellular] + prostaglandin D2 [cytosol]
   Genes: SLCO1B1
   Evidence: PMID 14579113, 11076396

167. MAR06199
   glutathionyl-leukotriene C4 [cytosol] + HCO3- [cytosol] + prostaglandin F2alpha [extracellular] <=> glutathionyl-leukotriene C4 [extracellular] + HCO3- [extracellular] + prostaglandin F2alpha [cytosol]
   Genes: SLCO1B1
   Evidence: PMID 14579113, 11076396

168. MAR06069
   HCO3- [cytosol] + lithocholate [extracellular] + S-glutathionyl-2-4-dinitrobenzene [cytosol] <=> HCO3- [extracellular] + lithocholate [cytosol] + S-glutathionyl-2-4-dinitrobenzene [extracellular]
   Genes: SLCO1A2 and SLCO1B3
   Evidence: PMID 11076394, 11076396, 14579113

169. MAR06075
   glycolithocholate [extracellular] + HCO3- [cytosol] + S-glutathionyl-2-4-dinitrobenzene [cytosol] <=> glycolithocholate [cytosol] + HCO3- [extracellular] + S-glutathionyl-2-4-dinitrobenzene [extracellular]
   Genes: SLCO1A2 and SLCO1B3
   Evidence: PMID 11076394, 11076396, 14579113

170. MAR06088
   HCO3- [cytosol] + S-glutathionyl-ethacrynic acid [cytosol] + sulfoglycolithocholate [extracellular] <=> HCO3- [extracellular] + S-glutathionyl-ethacrynic acid [extracellular] + sulfoglycolithocholate [cytosol]
   Genes: SLCO1A2 and SLCO1B3
   Evidence: PMID 11076394, 11076396, 14579113

171. MAR06143
   20-hydroxy-arachidonate [cytosol] + HCO3- [extracellular] + S-glutathionyl-2-4-dinitrobenzene [extracellular] => 20-hydroxy-arachidonate [extracellular] + HCO3- [cytosol] + S-glutathionyl-2-4-dinitrobenzene [cytosol]
   Genes: SLCO1B1
   Evidence: PMID 14579113, 11076396 Closed in the default model.

Subsystem: Transport reactions